One subsystem of Path2Models BMID000000140442, a genome-scale metabolic model of Bifidobacterium bifidum (strain S17): 1 reaction and 1 gene.
The model assigns no subsystems; reactions are grouped by the KEGG pathway of their KEGG reaction, so a group may be only a fragment of its pathway. Arrows are two-way because the pipeline did not curate directions.

1. Acetyl-CoA:carbon-dioxide ligase (ADP-forming), EC 6.4.1.2
   H(+) + malonyl-CoA(5-) + ADP + phosphate <=> acetyl-CoA(4-) + ATP + bicarbonate  (intracellular)
   Genes: BBIF_1581
   KEGG R00742

Subsystem: Aflatoxin biosynthesis